tRNA charging in an organism or community that the file does not name
Subsystem of ModelinRefCondition_pqh2 (SystemsBioinformatics/cbmpy), a genome-scale metabolic model of an organism or community that the file does not name. It holds 19 reactions.
The model file names no subsystems; reactions are grouped by the subsystem or pathway that their identifiers have in BiGG, VMH, KEGG or MetaCyc, so a group may be only a fragment of its pathway.

reaction | equation | compartment | EC | gene rule | PMID
Seryl-tRNA synthetase | ATP + L-Serine + tRNA(Ser) => Diphosphate + AMP + L-Seryl-tRNA(Ser) | cytosol | 6.1.1.11 | - | -
Threonyl-tRNA synthetase | ATP + L-Threonine + tRNA(Thr) => Diphosphate + AMP + L-Threonyl-tRNA(Thr) | cytosol | 6.1.1.3 | - | -
Prolyl-tRNA synthetase | ATP + L-Proline + tRNA(Pro) => Diphosphate + AMP + L-Prolyl-tRNA(Pro) | cytosol | 6.1.1.15 | - | -
Tryptophanyl-tRNA synthetase | ATP + L-Tryptophan + tRNA(Trp) => Diphosphate + AMP + L-Tryptophanyl-tRNA(Trp) | cytosol | 6.1.1.2 | - | -
Aspartyl-tRNA synthetase | ATP + L-Aspartate + tRNA(Asp) => Diphosphate + AMP + L-Aspartyl-tRNA(Asp) | cytosol | 6.1.1.12, 6.1.1.23 | - | -
Alanyl-tRNA synthetase | ATP + L-Alanine + tRNA(Ala) => Diphosphate + AMP + L-Alanyl-tRNA(Ala) | cytosol | 6.1.1.7 | - | -
Asparaginyl-tRNA synthetase | ATP + L-Asparagine + tRNA(Asn) => Diphosphate + AMP + L-Asparaginyl-tRNA(Asn) | cytosol | 6.1.1.22 | - | -
Arginyl-tRNA synthetase | ATP + L-Arginine + tRNA(Arg) => Diphosphate + AMP + L-Arginyl-tRNA(Arg) | cytosol | 6.1.1.19 | - | -
Lysyl-tRNA synthetase | ATP + L-Lysine + tRNA(Lys) => Diphosphate + AMP + L-Lysine-tRNA (Lys) | cytosol | 6.1.1.6 | - | -
Isoleucyl-tRNA synthetase | ATP + L-Isoleucine + tRNA(Ile) => Diphosphate + AMP + L-Isoleucyl-tRNA(Ile) | cytosol | 6.1.1.5 | - | -
Leucyl-tRNA synthetase | ATP + L-Leucine + tRNA(Leu) => Diphosphate + AMP + L-Leucyl-tRNA(Leu) | cytosol | 6.1.1.4 | - | -
Glycyl-tRNA synthetase | ATP + Glycine + tRNA(Gly) => Diphosphate + AMP + Glycyl-tRNA(Gly) | cytosol | 6.1.1.14 | - | -
Histidyl-tRNA synthetase | ATP + L-Histidine + tRNA(His) => Diphosphate + AMP + L-Histidyl-tRNA(His) | cytosol | 6.1.1.21 | - | -
Cysteinyl-tRNA synthetase | ATP + L-Cysteine + tRNA(Cys) => Diphosphate + AMP + L-Cysteinyl-tRNA(Cys) | cytosol | 6.1.1.15, 6.1.1.16 | - | -
Methionyl-tRNA synthetase | ATP + L-Methionine + tRNA(Met) => Diphosphate + AMP + L-Methionyl-tRNA (Met) | cytosol | 6.1.1.10 | - | -
Methionyl-tRNA formyltransferase | 10-Formyltetrahydrofolate + L-Methionyl-tRNA (Met) => H+ + 5,6,7,8-Tetrahydrofolate + N-Formylmethionyl-tRNA | cytosol | 2.1.2.9 | - | -
tyrosyl-tRNA synthetase | ATP + L-Tyrosine + tRNA(Tyr) => Diphosphate + AMP + L-Tyrosyl-tRNA(Tyr) | cytosol | 6.1.1.1 | - | -
Valyl-tRNA synthetase | ATP + L-Valine + tRNA(Val) => Diphosphate + AMP + L-Valyl-tRNA(Val) | cytosol | 6.1.1.9 | - | -
Phenylalanyl-tRNA synthetase | ATP + L-Phenylalanine + tRNA(Phe) <=> Diphosphate + AMP + L-Phenylalanyl-tRNA(Phe) | cytosol | 6.1.1.20 | - | -